AGORA2 Staphylococcus aureus M1199: Glutamate metabolism
Organism: Staphylococcus aureus M1199
7 reactions and 8 genes.

- 1-Pyrroline-5-carboxylate + 2 Water + Nicotinamide adenine dinucleotide => L-glutamate + proton + Nicotinamide adenine dinucleotide - reduced in the cytosol. 1-pyrroline-5-carboxylate dehydrogenase (EC 1.5.1.12), encoded by U75_RS08950.
- ATP + L-glutamate + Ammonium => ADP + L-glutamine + proton + hydrogenphosphate in the cytosol. Glutamine Synthetase (EC 6.3.1.2), encoded by 1158475.3.2364_18.peg.
- 2 L-glutamate + Nicotinamide adenine dinucleotide phosphate <=> 2-Oxoglutarate + L-glutamine + proton + Nicotinamide adenine dinucleotide phosphate - reduced in the cytosol. L-Glutamate:NADP+ oxidoreductase (transaminating) (EC 1.4.1.13), encoded by U75_RS11830 and U75_RS11835.
- 2-Oxoglutarate + D-alanine <=> D-Glutamate + Pyruvate in the cytosol. D-alanine transaminase (EC 2.6.1.21), encoded by U75_RS04570.
- D-Glutamate <=> L-glutamate in the cytosol. glutamate racemase (EC 5.1.1.3), encoded by 1158475.3.2201.peg.
- 2-Oxoglutarate + L-glutamine + proton + Nicotinamide adenine dinucleotide - reduced => 2 L-glutamate + Nicotinamide adenine dinucleotide in the cytosol. glutamate synthase (NADH2) (EC 1.4.1.13), encoded by 1158475.3.1523_1.peg or 1158475.3.1524_2.peg.
- L-Glutamate 5-semialdehyde + Water + Nicotinamide adenine dinucleotide => L-glutamate + 2 proton + Nicotinamide adenine dinucleotide - reduced in the cytosol. 1-pyrroline-5-carboxylate dehydrogenase (EC 1.5.1.12), encoded by U75_RS08950.